One subsystem of Lactobacillus plantarum strain DietG20.2.2_EE (Tjmoutinho/Lactobacillus), a genome-scale metabolic model of Lactiplantibacillus plantarum: 4 reactions and 1 gene.
The model file names no subsystems; reactions are grouped by the subsystem or pathway that their identifiers have in BiGG, VMH, KEGG or MetaCyc, so a group may be only a fragment of its pathway.

1. rxn07312, EC 2.1.1.41
   S-Adenosyl-L-methionine + Cycloartenol <=> S-Adenosyl-homocysteine + H+ + 24-Methylenecycloartanol  (cytosol)
   Genes: 1590_._615_._peg_._188

2. S-Adenosyl-L-methionine:zymosterol C-methyltransferase, EC 2.1.1.41
   S-Adenosyl-L-methionine + Zymosterol <=> S-Adenosyl-homocysteine + H+ + Fecosterol  (cytosol)
   Genes: 1590_._615_._peg_._188

3. (S)-2,3-Epoxysqualene mutase (cyclizing, lanosterol-forming), EC 5.4.99.7
   Lanosterol => Squalene 2,3-oxide  (cytosol)

4. squalene,NADPH:oxygen oxidoreductase (2,3-epoxidizing), EC 1.14.13.132, 1.14.99.7
   H2O + NADP + Squalene 2,3-oxide => NADPH + O2 + H+ + Supraene  (cytosol)

Subsystem: Steroid biosynthesis